One subsystem of AGORA2 Escherichia coli KTE53, a genome-scale metabolic model of Escherichia coli KTE53, version 2.01: 8 reactions and 17 genes.

reaction | equation | compartment | EC | gene rule | PMID
Aminobutyraldehyde Dehydrogenase | 4-Aminobutanal + H2O + NAD+ => 4-Aminobutanoate + 2 H+ + NADH | cytosol | 1.2.1.-, 1.2.1.19, 1.2.1.3 | (WP_000115964.1 or WP_000183973.1 or WP_000153502.1) or A1SE_RS12820 or (WP_000799949.1 or WP_001289179.1 or A1SE_RS01825) or A1SE_RS12930 | -
4-Aminobutyraldehyde:nad[c]+ oxidoreductase | 4-Aminobutanal + H2O + NADP+ <=> 4-Aminobutanoate + 2 H+ + NADPH | cytosol | 1.2.1.3 | WP_000153502.1 or WP_000115964.1 or WP_000183973.1 | -
Aspartate 1-Decarboxylase | L-aspartate + H+ => beta-alanine + CO2 | cytosol | 4.1.1.11, 4.1.1.15 | 1182660.3.600.peg | -
beta-Alanyl-N(pai)-methyl-L-histidine hydrolase | Anserine + H2O <=> 3-Methylhistidine + beta-alanine | cytosol | - | WP_000444545.1 | -
N-(D-1-carboxyethyl)-beta-alanine:NAD+ oxidoreductase(beta-alanine-forming) | beta-Alanopine + H2O + NAD+ <=> beta-alanine + H+ + NADH + Pyruvate | cytosol | - | WP_000624375.1 or A1SE_RS21600 | -
N-Acetyl-beta-alanine amidohydrolase | H2O + N-Acetyl-beta-alanine <=> Acetate + beta-alanine | cytosol | - | WP_001298321.1 or WP_000271154.1 or A1SE_RS17530 | -
beta-Alanyl-CoA cmmonia-lyase | beta-Alanyl-CoA <=> H+ + Ammonium + acryloyl-CoA(4-) | cytosol | - | A1SE_RS19725 or WP_001230079.1 | -
Beta-Aminopropion Aldehyde:NAD+ Oxidoreductase | beta-Aminopropion aldehyde + H2O + NAD+ => beta-alanine + 2 H+ + NADH | cytosol | - | (WP_000183973.1 or WP_000115964.1 or WP_000153502.1) or A1SE_RS12930 | -

Genes: WP_000115964.1, WP_000183973.1, WP_000153502.1, A1SE_RS12820, WP_000799949.1, WP_001289179.1, A1SE_RS01825, A1SE_RS12930, 1182660.3.600.peg, A1SE_RS19725, WP_001230079.1, WP_000444545.1, WP_000624375.1, A1SE_RS21600, WP_001298321.1, WP_000271154.1, A1SE_RS17530

Subsystem: Beta-alanine metabolism